AGORA2 Escherichia coli BCE034 MS 14: Squalene and cholesterol synthesis
Organism: Escherichia coli BCE034 MS 14
4 reactions and 7 genes.

- (R)-5-Diphosphomevalonate + ATP => ADP + Carbon dioxide + Isopentenyl diphosphate + hydrogenphosphate in the cytosol. Diphosphomevalonate Decarboxylase, Cytosol, encoded by WP_000137657.1.
- Isopentenyl diphosphate <=> Dimethylallyl diphosphate in the cytosol. Isopentenyl-Diphosphate D-Isomerase (EC 5.3.3.2), encoded by ECBCE034MS14_RS07915 or WP_001192790.1.
- Farnesyl diphosphate <=> alpha-Farnesene + Diphosphate in the cytosol. (2E,6E)-farnesyl-diphosphate diphosphate-lyase(alpha-farnesene-forming), encoded by WP_001696467.1 or ECBCE034MS14_RS11470.
- ATP + (R)-mevalonate => (R)-5-phosphonatomevalonate(3-) + ADP + proton in the cytosol. Mevalonate Kinase (ATP) Cytosol, encoded by ECBCE034MS14_RS11300 or WP_001219320.1.

Genes: WP_000137657.1, WP_001696467.1, ECBCE034MS14_RS11470, ECBCE034MS14_RS07915, WP_001192790.1, ECBCE034MS14_RS11300, WP_001219320.1